bsubtilis (hollowjellyfish0405/GEM-Analysis-gapseq-AlphaGEM-Zebrafish): CMP-N-acetylneuraminate biosynthesis I (eukaryotes)
Organism: an organism or community that the file does not name
7 reactions and 2 genes.

reaction | equation | compartment | EC | gene rule | PMID
rxn03064_c0: phosphoenolpyruvate:N-acetyl-D-mannosamine-6-phosphate C-(1-carboxyvinyl)transferase (phosphate-hydrolysing, 2-carboxy-2-oxoethyl-forming) | H2O + H+ + Phosphoenolpyruvate + N-Acetylmannosamine 6-phosphate -> Phosphate + N-Acetylneuraminate 9-phosphate | cytosol | 2.5.1.56, 4.1.3.19 | sp_P39625_P39625 | -
rxn01317_c0: N-Acetylneuraminate 9-phosphate phosphohydrolase | H2O + N-Acetylneuraminate 9-phosphate -> Phosphate + H+ + Neu5Ac | cytosol | 3.1.3.29 | sp_P94512_P94512 | -
rxn15256_c0: N-Acetylneuraminate 9-phosphate phosphohydrolase | H2O + N-Acetylneuraminate 9-phosphate -> Phosphate + H+ + 5-acetamido-3,5-dideoxy-D-glycero-alpha-D-galacto-non-2-ulopyranosonate | cytosol | 3.1.3.29 | sp_P94512_P94512 | -
rxn15257_c0: N-Acetylneuraminate 9-phosphate phosphohydrolase | H2O + N-Acetylneuraminate 9-phosphate -> Phosphate + H+ + 5-acetamido-3,5-dideoxy-D-glycero-beta-D-galacto-non-2-ulopyranosonate | cytosol | 3.1.3.29 | sp_P94512_P94512 | -
rxn25963_c0: N-acetylneuraminate-9-phosphatase | H2O + N-Acetylneuraminate 9-phosphate -> Phosphate + H+ + 5-Acetamido-3,5-dideoxy-D-glycero-D-galacto-2-nonulosonic acid | cytosol | 3.1.3.29 | sp_P94512_P94512 | -
rxn06239_c0: phosphoenolpyruvate:N-acyl-D-mannosamine-6-phosphate C-(1-carboxyvinyl)transferase (phosphate-hydrolysing, 2-carboxy-2-oxoethyl-forming) | H2O + Phosphoenolpyruvate + N-Acyl-D-mannosamine 6-phosphate -> Phosphate + N-Acylneuraminate 9-phosphate | cytosol | 2.5.1.57, 4.1.3.20 | sp_P39625_P39625 | -
rxn01890_c0: N-Acylneuraminate-9-phosphate phosphohydrolase | H2O + N-Acylneuraminate 9-phosphate -> Phosphate + H+ + N-Acylneuraminate | cytosol | 3.1.3.29 | sp_P94512_P94512 | -